De Novo Triacylglycerol Biosynthesis TG(a-25:0/i-14:0/19:0) (PW148759)

Organism: Mus musculus
Category: Metabolic
Propagated by homology from PW040228

Summary:
A triglyceride (TG, triacylglycerol, TAG, or triacylglyceride) is an ester derived from glycerol and three fatty acids. Triglycerides are the main constituents of body fat in humans and other animals, as well as vegetable fat. They are also present in the blood to enable the bidirectional transference of adipose fat and blood glucose from the liver, and are a major component of human skin oils. (Wikipedia) De novo biosynthesis of triglycerides is also known as the phosphatidic acid pathway, and it is mainly associated with the liver and adipose tissue. All membrane-localized enzymes are coloured dark green in the image. First, dihydroxyacetone phosphate (or glycerone phosphate) from glycolysis is used by the cytosolic enzyme glycerol-3-phosphate dehydrogenase [NAD(+)] to synthesize sn-glycerol 3-phosphate. Second, the mitochondrial outer membrane enzyme glycerol-3-phosphate acyltransferase esterifies an acyl-group to the sn-1 position of sn-glycerol 3-phosphate to form 1-acyl-sn-glycerol 3-phosphate (lysophosphatidic acid or LPA). The next three steps are localized to the endoplasmic reticulum membrane. The enzyme 1-acyl-sn-glycerol-3-phosphate acyltransferase converts LPA into phosphatidic acid (1,2-diacyl-sn-glycerol 3-phosphate) by esterifying an acyl-group to the sn-2 position of the glycerol backbone. Next, magnesium-dependent phosphatidate phosphatase catalyzes the conversion of phosphatidic acid into diacylglycerol. Last, the enzyme diacylglycerol O-acyltransferase synthesizes triacylglycerol from diacylglycerol and a fatty acyl-CoA.

Proteins:
Glycerol-3-phosphate dehydrogenase [NAD(+)], cytoplasmic (Gpd1, P13707)

Metabolites:
Anteisopentacosanoyl-CoA; Coenzyme A; DG(a-25:0/i-14:0/0:0); Dihydroxyacetone phosphate; Glycerol 3-phosphate; Hydrogen Ion; Isotetradecanoyl-CoA; LysoPA(a-25:0/0:0); NAD; NADH; Nonadecanoyl-CoA; PA(a-25:0/i-14:0); Phosphate; TG(a-25:0/i-14:0/19:0); Water

Reactions among these elements:
1. Dihydroxyacetone phosphate + NADH => Glycerol 3-phosphate + NAD; catalyst: Glycerol-3-phosphate dehydrogenase [NAD(+)], cytoplasmic (Gpd1)
2. Anteisopentacosanoyl-CoA + Glycerol 3-phosphate => Coenzyme A + LysoPA(a-25:0/0:0); catalyst: Glycerol-3-phosphate acyltransferase (Gpam)
3. LysoPA(a-25:0/0:0) + Isotetradecanoyl-CoA => Coenzyme A + PA(a-25:0/i-14:0); catalyst: 1-Acyl-sn-glycerol-3-phosphate acyltransferase (Agpat2)
4. PA(a-25:0/i-14:0) + Water => DG(a-25:0/i-14:0/0:0) + Phosphate; catalyst: Phosphatidate phosphatase (Lpin1)
5. DG(a-25:0/i-14:0/0:0) + Nonadecanoyl-CoA => TG(a-25:0/i-14:0/19:0) + Coenzyme A; catalyst: Diacylglycerol O-acyltransferase